One subsystem of Model Exported from COBRA Toolbox (Ampholyt/ppa-yli-comparison), a genome-scale metabolic model of Yarrowia lipolytica CLIB122: 10 reactions and 9 genes.

1. 1D-myo-Inositol 4-phosphate phosphohydrolase, EC 3.1.3.25
   H2O + myo-Inositol 4-phosphate → Orthophosphate + myo-Inositol  (cytoplasm)
   Genes: YALI0D04378g

2. 1-Phosphatidyl-D-myo-inositol inositolphosphohydrolase, EC 4.6.1.13
   100 H2O + 1-Phosphatidyl-D-myo-inositol → 100 H+ + 1,2-Diacyl-sn-glycerol + 100 Inositol 1-phosphate  (cytoplasm)
   Genes: YALI0D10813g

3. 1D-myo-Inositol 1-phosphate phosphohydrolase, EC 3.1.3.25
   H2O + Inositol 1-phosphate → Orthophosphate + myo-Inositol  (cytoplasm)
   Genes: YALI0D04378g

4. phosphatidylinositol 4-kinase, yeast-specific, EC 2.7.1.67
   ATP + 0.01 1-Phosphatidyl-D-myo-inositol → H+ + ADP + 0.01 phosphatidyl-1D-myo-4-inositol, yeast specific  (cytoplasm)
   Genes: YALI0B02376g or YALI0E28153g

5. phosphatidylinositol-4-phosphate 5-kinase, yeast-specfic, EC 2.7.1.68
   ATP + 0.01 phosphatidyl-1D-myo-4-inositol, yeast specific → H+ + ADP + 0.01 1-Phosphatidyl-D-myo-inositol 4,5-bisphosphate  (cytoplasm)
   Genes: YALI0F23573g

6. 1-phosphatidylinositol-4,5-bisphosphate phosphodiesterase, yeast-specific, EC 3.1.4.11
   H2O + 0.01 1-Phosphatidyl-D-myo-inositol 4,5-bisphosphate → H+ + 0.01 1,2-Diacyl-sn-glycerol + D-myo-Inositol 1,4,5-trisphosphate  (cytoplasm)
   Genes: YALI0C04180g

7. 1-phosphatidylinositol 3-kinase, yeast-specific, EC 2.7.1.137
   ATP + 0.01 1-Phosphatidyl-D-myo-inositol → H+ + ADP + 0.01 1-Phosphatidyl-1D-myo-inositol 3-phosphate  (cytoplasm)
   Genes: YALI0F09559g

8. ATP:1-phosphatidyl-1D-myo-inositol-3-phosphate 5-phosphotransferase, EC 2.7.1.150
   ATP + 0.01 1-Phosphatidyl-1D-myo-inositol 3-phosphate → H+ + ADP + 0.01 1-Phosphatidyl-1D-myo-inositol 3,5-bisphosphate  (cytoplasm)
   Genes: YALI0E29161g

9. 1D-myo-inositol-3-phosphate lyase (isomerizing), EC 5.5.1.4
   alpha-D-Glucose 6-phosphate → 1D-myo-Inositol 3-phosphate  (cytoplasm)
   Genes: YALI0B04312g

10. 1D-myo-Inositol 3-phosphate phosphohydrolase, EC 3.1.3.25
   H2O + 1D-myo-Inositol 3-phosphate → Orthophosphate + myo-Inositol  (cytoplasm)
   Genes: YALI0D04378g

Genes: YALI0D04378g, YALI0D10813g, YALI0B02376g, YALI0E28153g, YALI0F09559g, YALI0C04180g, YALI0F23573g, YALI0E29161g, YALI0B04312g

Subsystem: Inositol phosphate metabolism